Cardiolipin Biosynthesis CL(18:4(6Z,9Z,12Z,15Z)/18:0/22:6(4Z,7Z,10Z,13Z,16Z,19Z)/16:0) (SMP0660200)

Organism: Rattus norvegicus
Category: Metabolite Pathway / Metabolic
Propagated by homology from S

Summary
Cardiolipin (CL) is an important component of the inner mitochondrial membrane where it constitutes about 20% of the total lipid composition. It is essential for the optimal function of numerous enzymes that are involved in mitochondrial energy metabolism (Wikipedia). Cardiolipin biosynthesis occurs mainly in the mitochondria, but there also exists an alternative synthesis route for CDP-diacylglycerol that takes place in the endoplasmic reticulum. This second route may supplement this pathway. All membrane-localized enzymes are coloured dark green in the image. First, dihydroxyacetone phosphate (or glycerone phosphate) from glycolysis is used by the cytosolic enzyme glycerol-3-phosphate dehydrogenase [NAD(+)] to synthesize sn-glycerol 3-phosphate. Second, the mitochondrial outer membrane enzyme glycerol-3-phosphate acyltransferase esterifies an acyl-group to the sn-1 position of sn-glycerol 3-phosphate to form 1-acyl-sn-glycerol 3-phosphate (lysophosphatidic acid or LPA). Third, the enzyme 1-acyl-sn-glycerol-3-phosphate acyltransferase converts LPA into phosphatidic acid (PA or 1,2-diacyl-sn-glycerol 3-phosphate) by esterifying an acyl-group to the sn-2 position of the glycerol backbone. PA is then transferred to the inner mitochondrial membrane to continue cardiolipin synthesis. Fourth, magnesium-dependent phosphatidate cytidylyltransferase catalyzes the conversion of PA into CDP-diacylglycerol. Fifth, CDP-diacylglycerol--glycerol-3-phosphate 3-phosphatidyltransferase synthesizes phosphatidylglycerophosphate (PGP). Sixth, phosphatidylglycerophosphatase and protein-tyrosine phosphatase dephosphorylates PGP to form phosphatidylglycerol (PG). Last, cardiolipin synthase catalyzes the synthesis of cardiolipin by transferring a phosphatidyl group from a second CDP-diacylglycerol to PG. It requires a divalent metal cation cofactor.

References
PMID 15057822, PMID 22673903, PMID 15489334, PMID 15632090